One subsystem of EMBL GEMs Enterococcus casseliflavus EC20, a genome-scale metabolic model of Enterococcus casseliflavus EC20: 9 reactions and 7 genes.
The model file names no subsystems; reactions are grouped by the subsystem or pathway that their identifiers have in BiGG, VMH, KEGG or MetaCyc, so a group may be only a fragment of its pathway.

1. 3  nucleotidase  3  AMP, EC 3.1.3.6
   H2O + 3'-AMP → Adenosine + Phosphate  (cytosol)
   Genes: WP_015510415.1

2. Deoxycytidine kinase, EC 2.7.1.145, 2.7.1.213, 2.7.1.74
   ATP + Deoxycytidine → ADP + DCMP + H+  (cytosol)
   Genes: WP_034870133.1

3. NAD kinase  GTP, EC 2.7.1.23
   GTP + NAD+ → GDP + H+ + NADP+  (cytosol)
   Genes: WP_005229710.1

4. NAD kinase  dATP, EC 2.7.1.23
   DATP + NAD+ → DADP + H+ + NADP+  (cytosol)
   Genes: WP_005229710.1

5. NAD kinase  dGTP, EC 2.7.1.23
   DGTP + NAD+ → DGDP + H+ + NADP+  (cytosol)
   Genes: WP_005229710.1

6. NAD kinase  dCTP, EC 2.7.1.23
   DCTP + NAD+ → DCDP + H+ + NADP+  (cytosol)
   Genes: WP_005229710.1

7. NAD kinase  dTTP, EC 2.7.1.23
   DTTP + NAD+ → DTDP + H+ + NADP+  (cytosol)
   Genes: WP_005229710.1

8. Phosphoribosylformylglycinamidine synthase, EC 6.3.5.3
   ATP + N2-Formyl-N1-(5-phospho-D-ribosyl)glycinamide + L-Glutamine + H2O → ADP + 2-(Formamido)-N1-(5-phospho-D-ribosyl)acetamidine + L-Glutamate + 2 H+ + Phosphate  (cytosol)
   Genes: WP_010749587.1 and purQ [WP_010749588_1] and WP_034870288.1

9. Phosphoribosylaminoimidazole synthetase, EC 6.3.3.1
   ATP + 2-(Formamido)-N1-(5-phospho-D-ribosyl)acetamidine → ADP + 5-amino-1-(5-phospho-D-ribosyl)imidazole + H+ + Phosphate  (cytosol)
   Genes: WP_015509886.1

Subsystem: Nucleotides and nucleic acids